Biosynthesis of nucleotide sugars - Atribacter laminatus
KEGG pathway alam01250
Organism: Atribacter laminatus (Prokaryotes > Bacteria > Atribacterota > Atribacter)
Derived from the reference map by orthology, which does not show that the pathway is active here.
Class: Pathway map

## UDP-Glc biosynthesis, Glc => UDP-Glc (module M00549, complete in this genome)
1) alpha-D-Glucose => alpha-D-Glucose 6-phosphate. ATP + alpha-D-Glucose <=> ADP + alpha-D-Glucose 6-phosphate (R01786, EC 2.7.1.2). Catalysed by glucokinase: glkA (RT761_00995), nagC_9 (RT761_02133).
2) alpha-D-Glucose 6-phosphate => D-Glucose 1-phosphate. D-Glucose 1-phosphate <=> alpha-D-Glucose 6-phosphate (R00959, EC 5.4.2.2). Catalysed by phosphomannomutase / phosphoglucomutase: algC (RT761_01290), glmM (RT761_01964).
3) D-Glucose 1-phosphate => UDP-glucose. UTP + D-Glucose 1-phosphate <=> Diphosphate + UDP-glucose (R00289, EC 2.7.7.9). Catalysed by UTP--glucose-1-phosphate uridylyltransferase: gtaB (RT761_00490).

## UDP-MurNAc biosynthesis, Fru-6P => UDP-MurNAc (module M00995, partly present)
1) D-Fructose 6-phosphate => D-Glucosamine 6-phosphate. L-Glutamine + D-Fructose 6-phosphate <=> L-Glutamate + D-Glucosamine 6-phosphate (R00768, EC 2.6.1.16). Catalysed by glutamine---fructose-6-phosphate transaminase (isomerizing): glmS (RT761_01380).
2) D-Glucosamine 6-phosphate => alpha-D-Glucosamine 1-phosphate. Reaction R02060. No gene is listed for this step.
3) alpha-D-Glucosamine 1-phosphate => N-Acetyl-alpha-D-glucosamine 1-phosphate. Acetyl-CoA + alpha-D-Glucosamine 1-phosphate <=> CoA + N-Acetyl-alpha-D-glucosamine 1-phosphate (R05332, EC 2.3.1.157). Catalysed by bifunctional UDP-N-acetylglucosamine pyrophosphorylase / glucosamine-1-phosphate N-acetyltransferase: glmU (RT761_00463).
4) N-Acetyl-alpha-D-glucosamine 1-phosphate => UDP-N-acetyl-alpha-D-glucosamine. UTP + N-Acetyl-alpha-D-glucosamine 1-phosphate <=> Diphosphate + UDP-N-acetyl-alpha-D-glucosamine (R00416, EC 2.7.7.23). Catalysed by bifunctional UDP-N-acetylglucosamine pyrophosphorylase / glucosamine-1-phosphate N-acetyltransferase: glmU.
5) UDP-N-acetyl-alpha-D-glucosamine => UDP-N-acetyl-3-(1-carboxyvinyl)-D-glucosamine. Phosphoenolpyruvate + UDP-N-acetyl-alpha-D-glucosamine <=> UDP-N-acetyl-3-(1-carboxyvinyl)-D-glucosamine + Orthophosphate (R00660, EC 2.5.1.7). Catalysed by UDP-N-acetylglucosamine 1-carboxyvinyltransferase: murAA (RT761_00361).
6) UDP-N-acetyl-3-(1-carboxyvinyl)-D-glucosamine => UDP-N-acetylmuramate. UDP-N-acetylmuramate + NAD+ <=> UDP-N-acetyl-3-(1-carboxyvinyl)-D-glucosamine + NADH + H+ (R03191, EC 1.3.1.98). Catalysed by UDP-N-acetylmuramate dehydrogenase: murB (RT761_00115). Alternatively: UDP-N-acetylmuramate + NADP+ <=> UDP-N-acetyl-3-(1-carboxyvinyl)-D-glucosamine + NADPH + H+ (R03192, EC 1.3.1.98). Catalysed by UDP-N-acetylmuramate dehydrogenase: murB.

## GDP-Man biosynthesis, Man => GDP-Man (module M01015, partly present)
1) D-Mannose => D-Mannose 6-phosphate. Reaction R01326. No gene is listed for this step.
2) D-Mannose 6-phosphate <=> D-Mannose 1-phosphate (R01818, EC 5.4.2.8). Catalysed by phosphomannomutase / phosphoglucomutase: algC, glmM.
3) D-Mannose 1-phosphate => GDP-mannose. GTP + D-Mannose 1-phosphate <=> Diphosphate + GDP-mannose (R00885, EC 2.7.7.13). Catalysed by mannose-1-phosphate guanylyltransferase: rfbM (RT761_01770).

## Further reactions
UDP-N-acetyl-alpha-D-glucosamine => UDP-N-acetyl-2-amino-2-deoxy-D-glucuronate. UDP-N-acetyl-alpha-D-glucosamine + 2 NAD+ + H2O <=> UDP-N-acetyl-2-amino-2-deoxy-D-glucuronate + 2 NADH + 2 H+ (R00421, EC 1.1.1.136). Catalysed by UDP-N-acetyl-D-glucosamine dehydrogenase: wbpA (RT761_00506).
UDP-2,3-diacetamido-2,3-dideoxy-alpha-D-glucuronate <=> UDP-2,3-diacetamido-2,3-dideoxy-alpha-D-mannuronate (R09600, EC 5.1.3.23). Catalysed by UDP-GlcNAc3NAcA epimerase: wbpI (RT761_00505).
UDP-glucose => UDP-glucuronate. UDP-glucose + H2O + 2 NAD+ <=> UDP-glucuronate + 2 NADH + 2 H+ (R00286, EC 1.1.1.22). Catalysed by UDPglucose 6-dehydrogenase: rkpK (RT761_00520).
alpha-D-Galactose 1-phosphate => UDP-alpha-D-galactose. UDP-glucose + alpha-D-Galactose 1-phosphate <=> D-Glucose 1-phosphate + UDP-alpha-D-galactose (R00955, EC 2.7.7.12). Catalysed by UDPglucose--hexose-1-phosphate uridylyltransferase: galT (RT761_02756).
UDP-N-acetyl-alpha-D-glucosamine <=> UDP-N-acetyl-D-mannosamine (R00420, EC 5.1.3.14). Catalysed by UDP-N-acetylglucosamine 2-epimerase (non-hydrolysing): mnaA (RT761_02077).
UDP-glucose <=> UDP-alpha-D-galactose (R00291, EC 5.1.3.2). Catalysed by UDP-glucose 4-epimerase: galE1 (RT761_00776).
D-Glucose 1-phosphate => ADP-glucose. ATP + D-Glucose 1-phosphate <=> Diphosphate + ADP-glucose (R00948, EC 2.7.7.27). Catalysed by glucose-1-phosphate adenylyltransferase: glgC_1 (RT761_02755), glgC_2 (RT761_02761).
alpha-D-Glucose 6-phosphate <=> D-Fructose 6-phosphate (R13199, EC 5.3.1.9). Catalysed by glucose-6-phosphate isomerase: pgi (RT761_01227).
D-Fructose => D-Fructose 6-phosphate. ATP + D-Fructose <=> ADP + D-Fructose 6-phosphate (R00760, EC 2.7.1.4). Catalysed by fructokinase: scrK (RT761_00567).

## Modules complete in this genome
UDP-Glc biosynthesis, Glc => UDP-Glc (M00549)
